KBase model GCF_000020645.1: One carbon pool by folate
Organism: Pelodictyon phaeoclathratiforme BU-1
6 reactions and 3 genes.
The model file names no subsystems; reactions are grouped by the subsystem or pathway that their identifiers have in BiGG, VMH, KEGG or MetaCyc, so a group may be only a fragment of its pathway.

1. 5-methyltetrahydrofolate:NADP+ oxidoreductase, EC 1.5.1.20
   NADP + 5-Methyltetrahydrofolate <-> NADPH + H+ + 5-10-Methylenetetrahydrofolate  (cytosol)
   Genes: PPHA_RS08155

2. 5,10-methylenetetrahydrofolate:NADP+ oxidoreductase, EC 1.5.1.5
   NADP + 5-10-Methylenetetrahydrofolate <-> NADPH + 5-10-Methenyltetrahydrofolate  (cytosol)
   Genes: PPHA_RS06010

3. 5,10-Methenyltetrahydrofolate 5-hydrolase(decyclizing), EC 3.5.4.9
   H2O + 5-10-Methenyltetrahydrofolate <-> H+ + 10-Formyltetrahydrofolate  (cytosol)
   Genes: PPHA_RS06010

4. 5-methyltetrahydrofolate:NAD+ oxidoreductase, EC 1.5.1.20
   NAD + 5-Methyltetrahydrofolate <-> NADH + H+ + 5-10-Methylenetetrahydrofolate  (cytosol)
   Genes: PPHA_RS08155

5. 5-Formyltetrahydrofolate cyclo-ligase (ADP-forming), EC 6.3.3.2
   ATP + 5-Formyltetrahydrofolate -> ADP + Phosphate + 5-10-Methenyltetrahydrofolate  (cytosol)
   Genes: PPHA_RS06745

6. 5,6,7,8-Tetrahydrofolate:NADP+ oxidoreductase, EC 1.5.1.3
   NADPH + H+ + Dihydrofolate -> NADP + Tetrahydrofolate  (cytosol)